One subsystem of SRR9275217.asm1 (Gibbons-Lab/2021_microbiome_course_data), a genome-scale metabolic model of an organism or community that the file does not name: 4 reactions and 1 gene.
The model file names no subsystems; reactions are grouped by the subsystem or pathway that their identifiers have in BiGG, VMH, KEGG or MetaCyc, so a group may be only a fragment of its pathway.

1. Ferrypioverdine  Pputida specific  Ton dependent transport
   Ferrypyoverdine P putida KT2440 specific [extracellular space] + H+ [periplasm] -> Ferrypyoverdine P putida KT2440 specific [periplasm] + H+ [cytosol]

2. Ferrypyoverdine  dissociation reduction  Pputida specific
   2 Ferrypyoverdine P putida KT2440 specific + Reduced pyrroloquinoline-quinone <-> 2 Fe2+ + 2 H+ + Pyrroloquinoline-quinone + 2 Pyoverdine P putida specific  (periplasm)

3. Pyoverdine export system
   ATP [cytosol] + H2O [cytosol] + Pyoverdine P putida specific [periplasm] -> ADP [cytosol] + H+ [cytosol] + Phosphate [cytosol] + Pyoverdine P putida specific [extracellular space]
   Genes: k141_628_84

4. Ferripyoverdine complex formation  P putida KT2440 specific
   Iron (Fe3+) + Pyoverdine P putida specific <-> Ferrypyoverdine P putida KT2440 specific  (extracellular space)
   Genes: none (spontaneous)

Subsystem: Iron uptake and metabolism